Organism: Rattus norvegicus
Category: Metabolic
Propagated by homology from PW022916

Description:
A triglyceride (TG, triacylglycerol, TAG, or triacylglyceride) is an ester derived from glycerol and three fatty acids. Triglycerides are the main constituents of body fat in humans and other animals, as well as vegetable fat. They are also present in the blood to enable the bidirectional transference of adipose fat and blood glucose from the liver, and are a major component of human skin oils (Wikipedia). De novo biosynthesis of triglycerides is also known as the phosphatidic acid pathway, and it is mainly associated with the liver and adipose tissue. All membrane-localized enzymes are coloured dark green in the image. First, dihydroxyacetone phosphate (or glycerone phosphate) from glycolysis is used by the cytosolic enzyme glycerol-3-phosphate dehydrogenase [NAD(+)] to synthesize sn-glycerol 3-phosphate. Second, the mitochondrial outer membrane enzyme glycerol-3-phosphate acyltransferase esterifies an acyl-group to the sn-1 position of sn-glycerol 3-phosphate to form 1-acyl-sn-glycerol 3-phosphate (lysophosphatidic acid or LPA). The next three steps are localized to the endoplasmic reticulum membrane. The enzyme 1-acyl-sn-glycerol-3-phosphate acyltransferase converts LPA into phosphatidic acid (1,2-diacyl-sn-glycerol 3-phosphate) by esterifying an acyl-group to the sn-2 position of the glycerol backbone. Next, magnesium-dependent phosphatidate phosphatase catalyzes the conversion of phosphatidic acid into diacylglycerol. Last, the enzyme diacylglycerol O-acyltransferase synthesizes triacylglycerol from diacylglycerol and a fatty acyl-CoA.

Proteins:
Glycerol-3-phosphate dehydrogenase [NAD(+)] (Gpd1l, D3ZAP9); Glycerol-3-phosphate acyltransferase 2, mitochondrial (Gpat2, D3ZI76); 1-acylglycerol-3-phosphate O-acyltransferase 1; Lipin 2; Diacylglycerol O-acyltransferase 1 (Dgat1, Q9ERM3)

Metabolites:
Coenzyme A; DG(18:1(11Z)/18:3(9Z,12Z,15Z)/0:0); Dihydroxyacetone phosphate; Glycerol 3-phosphate; Hydrogen Ion; LPA(18:1(11Z)/0:0); NAD; NADH; PA(18:1(11Z)/18:3(9Z,12Z,15Z)); Phosphate; TG(18:1(11Z)/18:3(9Z,12Z,15Z)/18:3(9Z,12Z,15Z)); Water; alpha-Linolenoyl-CoA; cis-Vaccenoyl-CoA

Reactions:
1. NADH + Dihydroxyacetone phosphate + Hydrogen Ion => NAD + Glycerol 3-phosphate; enzyme: Glycerol-3-phosphate dehydrogenase [NAD(+)], cytoplasmic (Gpd1l)
2. Glycerol 3-phosphate + cis-Vaccenoyl-CoA => Coenzyme A + LPA(18:1(11Z)/0:0); enzyme: Glycerol-3-phosphate acyltransferase 2, mitochondrial (Gpat2)
3. Transport: LPA(18:1(11Z)/0:0) [Mitochondrial Outer Membrane] => LPA(18:1(11Z)/0:0) [Endoplasmic Reticulum Membrane]
4. alpha-Linolenoyl-CoA + LPA(18:1(11Z)/0:0) => Coenzyme A + PA(18:1(11Z)/18:3(9Z,12Z,15Z)); enzyme: 1-acylglycerol-3-phosphate O-acyltransferase 1
5. Water + PA(18:1(11Z)/18:3(9Z,12Z,15Z)) => DG(18:1(11Z)/18:3(9Z,12Z,15Z)/0:0) + Phosphate; enzyme: Lipin 2
6. DG(18:1(11Z)/18:3(9Z,12Z,15Z)/0:0) + alpha-Linolenoyl-CoA => Coenzyme A + TG(18:1(11Z)/18:3(9Z,12Z,15Z)/18:3(9Z,12Z,15Z)); enzyme: Diacylglycerol O-acyltransferase (Dgat1)

Linked pathways:
Glycolysis via Dihydroxyacetone phosphate

Pathway: De Novo Triacylglycerol Biosynthesis TG(18:1(11Z)/18:3(9Z,12Z,15Z)/18:3(9Z,12Z,15Z)) (SMP0090204, PW091224)